Organism: Bos taurus
Category: Metabolic

Description:
A triglyceride (TG, triacylglycerol, TAG, or triacylglyceride) is an ester derived from glycerol and three fatty acids. Triglycerides are the main constituents of body fat in humans and other animals, as well as vegetable fat. They are also present in the blood to enable the bidirectional transference of adipose fat and blood glucose from the liver, and are a major component of human skin oils (Wikipedia). De novo biosynthesis of triglycerides is also known as the phosphatidic acid pathway, and it is mainly associated with the liver and adipose tissue. All membrane-localized enzymes are coloured dark green in the image. First, dihydroxyacetone phosphate (or glycerone phosphate) from glycolysis is used by the cytosolic enzyme glycerol-3-phosphate dehydrogenase [NAD(+)] to synthesize sn-glycerol 3-phosphate. Second, the mitochondrial outer membrane enzyme glycerol-3-phosphate acyltransferase esterifies an acyl-group to the sn-1 position of sn-glycerol 3-phosphate to form 1-acyl-sn-glycerol 3-phosphate (lysophosphatidic acid or LPA). The next three steps are localized to the endoplasmic reticulum membrane. The enzyme 1-acyl-sn-glycerol-3-phosphate acyltransferase converts LPA into phosphatidic acid (1,2-diacyl-sn-glycerol 3-phosphate) by esterifying an acyl-group to the sn-2 position of the glycerol backbone. Next, magnesium-dependent phosphatidate phosphatase catalyzes the conversion of phosphatidic acid into diacylglycerol. Last, the enzyme diacylglycerol O-acyltransferase synthesizes triacylglycerol from diacylglycerol and a fatty acyl-CoA.

Reactions:
1. NADH + Dihydroxyacetone phosphate + Hydrogen Ion => NAD + Glycerol 3-phosphate; catalyst: Glycerol-3-phosphate dehydrogenase [NAD(+)], cytoplasmic (GPD1)
2. Linoleoyl-CoA + Glycerol 3-phosphate => Coenzyme A + LPA(18:2(9Z,12Z)/0:0); catalyst: Dihydroxyacetone phosphate acyltransferase (GNPAT)
3. Transport: LPA(18:2(9Z,12Z)/0:0) [Mitochondrial Outer Membrane] => LPA(18:2(9Z,12Z)/0:0) [Endoplasmic Reticulum Membrane]
4. alpha-Linolenoyl-CoA + LPA(18:2(9Z,12Z)/0:0) => Coenzyme A + PA(18:2(9Z,12Z)/18:3(9Z,12Z,15Z)); catalyst: 1-acyl-sn-glycerol-3-phosphate acyltransferase alpha (AGPAT1)
5. PA(18:2(9Z,12Z)/18:3(9Z,12Z,15Z)) + Water => DG(18:2(9Z,12Z)/18:3(9Z,12Z,15Z)/0:0) + Phosphate; catalyst: Lipin 1 (LPIN1)
6. DG(18:2(9Z,12Z)/18:3(9Z,12Z,15Z)/0:0) + Eicosadienoyl-CoA => Coenzyme A + TG(18:2(9Z,12Z)/18:3(9Z,12Z,15Z)/20:2(11Z,14Z)); catalyst: Diacylglycerol O-acyltransferase 1 (DGAT1)

Linked pathways:
Glycolysis via Dihydroxyacetone phosphate

Proteins:
Glycerol-3-phosphate dehydrogenase [NAD(+)], cytoplasmic (GPD1, Q5EA88); Dihydroxyacetone phosphate acyltransferase (GNPAT, A4IF87); Lipin 1 (LPIN1, E1BPE8); Diacylglycerol O-acyltransferase 1 (DGAT1, Q8MK44); 1-acyl-sn-glycerol-3-phosphate acyltransferase alpha (AGPAT1, Q95JH2)

Metabolites:
Coenzyme A; DG(18:2(9Z,12Z)/18:3(9Z,12Z,15Z)/0:0); Dihydroxyacetone phosphate; Eicosadienoyl-CoA; Glycerol 3-phosphate; Hydrogen Ion; LPA(18:2(9Z,12Z)/0:0); Linoleoyl-CoA; NAD; NADH; PA(18:2(9Z,12Z)/18:3(9Z,12Z,15Z)); Phosphate; TG(18:2(9Z,12Z)/18:3(9Z,12Z,15Z)/20:2(11Z,14Z)); Water; alpha-Linolenoyl-CoA

Pathway: De Novo Triacylglycerol Biosynthesis TG(18:2(9Z,12Z)/18:3(9Z,12Z,15Z)/20:2(11Z,14Z)) (SMP0075425, PW076441)